# Valine, leucine and isoleucine degradation - Serratia sp. FGI94
KEGG pathway smaf00280
Organism: Serratia sp. FGI94 (Prokaryotes > Bacteria > Enterobacteria > Serratia)
Projected from a reference pathway through KEGG orthologs, so not all of it need apply to this organism.
Class: Metabolism > Amino acid metabolism

[Reactions]
  L-Leucine <=> 4-Methyl-2-oxopentanoate. L-Leucine + 2-Oxoglutarate <=> 4-Methyl-2-oxopentanoate + L-Glutamate (R01090, EC 2.6.1.42). Catalysed by branched-chain amino acid aminotransferase: D781_4416.
  Enzyme N6-(dihydrolipoyl)lysine => Enzyme N6-(lipoyl)lysine. Enzyme N6-(dihydrolipoyl)lysine + NAD+ <=> Enzyme N6-(lipoyl)lysine + NADH + H+ (R07618, EC 1.8.1.4). Catalysed by dihydrolipoyl dehydrogenase: D781_3746.
  2-Methylbut-2-enoyl-CoA => (2S,3S)-3-Hydroxy-2-methylbutanoyl-CoA. (2S,3S)-3-Hydroxy-2-methylbutanoyl-CoA <=> 2-Methylbut-2-enoyl-CoA + H2O (R04204, EC 4.2.1.17). Catalysed by enoyl-CoA hydratase: D781_2885; 3-hydroxyacyl-CoA dehydrogenase / enoyl-CoA hydratase / 3-hydroxybutyryl-CoA epimerase: D781_3165; 3-hydroxyacyl-CoA dehydrogenase / enoyl-CoA hydratase / 3-hydroxybutyryl-CoA epimerase / enoyl-CoA isomerase: D781_0228.
  (2S,3S)-3-Hydroxy-2-methylbutanoyl-CoA <=> 2-Methylacetoacetyl-CoA. (2S,3S)-3-Hydroxy-2-methylbutanoyl-CoA + NAD+ <=> 2-Methylacetoacetyl-CoA + NADH + H+ (R04203, EC 1.1.1.35). Catalysed by 3-hydroxyacyl-CoA dehydrogenase / enoyl-CoA hydratase / 3-hydroxybutyryl-CoA epimerase: D781_3165; 3-hydroxyacyl-CoA dehydrogenase / enoyl-CoA hydratase / 3-hydroxybutyryl-CoA epimerase / enoyl-CoA isomerase: D781_0228.
  2-Methylacetoacetyl-CoA => Propanoyl-CoA + Acetyl-CoA. Propanoyl-CoA + Acetyl-CoA <=> CoA + 2-Methylacetoacetyl-CoA (R00927, EC 2.3.1.16). Catalysed by acetyl-CoA acyltransferase: D781_0227, D781_3166.
  Acetyl-CoA <=> Acetoacetyl-CoA. 2 Acetyl-CoA <=> CoA + Acetoacetyl-CoA (R00238, EC 2.3.1.16). Catalysed by acetyl-CoA acyltransferase: D781_0227, D781_3166.
  2-Methylprop-2-enoyl-CoA => (S)-3-Hydroxyisobutyryl-CoA. 2-Methylprop-2-enoyl-CoA + H2O <=> (S)-3-Hydroxyisobutyryl-CoA (R04224, EC 4.2.1.17). Catalysed by enoyl-CoA hydratase: D781_2885; 3-hydroxyacyl-CoA dehydrogenase / enoyl-CoA hydratase / 3-hydroxybutyryl-CoA epimerase: D781_3165; 3-hydroxyacyl-CoA dehydrogenase / enoyl-CoA hydratase / 3-hydroxybutyryl-CoA epimerase / enoyl-CoA isomerase: D781_0228.
  3-Methylcrotonyl-CoA <=> 3-Hydroxyisovaleryl-CoA. 3-Hydroxyisovaleryl-CoA <=> 3-Methylcrotonyl-CoA + H2O (R04137, EC 4.2.1.17). Catalysed by enoyl-CoA hydratase: D781_2885; 3-hydroxyacyl-CoA dehydrogenase / enoyl-CoA hydratase / 3-hydroxybutyryl-CoA epimerase: D781_3165; 3-hydroxyacyl-CoA dehydrogenase / enoyl-CoA hydratase / 3-hydroxybutyryl-CoA epimerase / enoyl-CoA isomerase: D781_0228.
  L-Valine <=> 3-Methyl-2-oxobutanoic acid. L-Valine + 2-Oxoglutarate <=> 3-Methyl-2-oxobutanoic acid + L-Glutamate (R01214, EC 2.6.1.42). Catalysed by branched-chain amino acid aminotransferase: D781_4416.
  2-Methyl-3-oxopropanoate => Propanoyl-CoA. 2-Methyl-3-oxopropanoate + CoA + NAD+ <=> Propanoyl-CoA + CO2 + NADH + H+ (R00922, EC 1.2.1.27). Catalysed by malonate-semialdehyde dehydrogenase (acetylating) / methylmalonate-semialdehyde dehydrogenase: D781_4375.
  L-Isoleucine <=> (S)-3-Methyl-2-oxopentanoic acid. L-Isoleucine + 2-Oxoglutarate <=> (S)-3-Methyl-2-oxopentanoic acid + L-Glutamate (R02199, EC 2.6.1.42). Catalysed by branched-chain amino acid aminotransferase: D781_4416.
